One subsystem of 1260918.5 (emmamglass/ProbioticsAndWomensHealth), a genome-scale metabolic model of Mycobacterium fragae: 6 reactions and 9 genes.
The model file names no subsystems; reactions are grouped by the subsystem or pathway that their identifiers have in BiGG, VMH, KEGG or MetaCyc, so a group may be only a fragment of its pathway.
Gene identifiers with a prefix, such as aym:YM304_13540, appear to be sequence matches in KEGG and can belong to other species.

- S-Adenosyl-L-methionine + Malonyl-CoA <-> Malonyl-CoA methyl ester + S-Adenosyl-homocysteine in the cytosol. S-Adenosyl-L-Methionine:Malonyl-Coa O-Methyltransferase (EC 2.1.1.197), encoded by aym:YM304_13540 or ato:CIW82_12305 or goy:GLS_c08080.
- BIOT + ATP -> Biotinyl-5-AMP + PPi in the cytosol. Biotin:CoA ligase (AMP-forming) (EC 6.2.1.11, 6.3.4.10, 6.3.4.11), encoded by mnv:MNVI_27960 or hhb:Hhub_2876.
- Apo-[carboxylase] + Biotinyl-5-AMP <-> AMP + 2 H+ + Holo-[carboxylase] in the cytosol. Biotinyl-5'-AMP:apo-[carboxylase] ligase (AMP-forming) (EC 6.3.4.10, 6.3.4.11, 6.3.4.15), encoded by mnv:MNVI_27960 or hhb:Hhub_2876.
- L-Alanine + H+ + Pimeloyl-CoA <-> 8-Amino-7-oxononanoate + CoA + CO2 in the cytosol. 6-Carboxyhexanoyl-Coa:L-Alanine C-Carboxyhexanoyltransferase (Decarboxylating) (EC 2.3.1.47), encoded by mnv:MNVI_38380.
- S-Adenosyl-L-methionine + 8-Amino-7-oxononanoate <-> S-Adenosyl-4-methylthio-2-oxobutanoate + 7-8-Diaminononanoate in the cytosol. 7,8-diaminonanoate transaminase (EC 2.6.1.62), encoded by mkn:MKAN_27770.
- 7-8-Diaminononanoate + ATP + CO2 -> Dethiobiotin + ADP + Phosphate + 3 H+ in the cytosol. 7,8-Diaminononanoate:carbon-dioxide cyclo-ligase (EC 6.3.3.3), encoded by mhad:B586_12850 or sgl:SG1466.

Genes: aym:YM304_13540, ato:CIW82_12305, goy:GLS_c08080, mhad:B586_12850, sgl:SG1466, mnv:MNVI_27960, hhb:Hhub_2876, mnv:MNVI_38380, mkn:MKAN_27770

Subsystem: Biotin metabolism